# Bacterial secretion system - Francisella tularensis subsp. tularensis FSC198
KEGG pathway ftf03070
Organism: Francisella tularensis subsp. tularensis FSC198 (Prokaryotes > Bacteria > other Gammaproteobacteria > Francisella)
Projected from a reference pathway through KEGG orthologs, so not all of it need apply to this organism.
Class: Environmental Information Processing > Membrane transport

[Genes]
* tolC (FTF1724c): outer membrane protein tolC precursor [K12340]
* secD (FTF1115c): preprotein translocase, subunit D, membrane protein [K03072]
* secF (FTF1114c): preprotein translocase, subunit F, membrane protein [K03074]
* secE (FTF0138): preprotein translocase, subunit E, membrane protein [K03073]
* secG (FTF0081): preprotein translocase, subunit G, membrane protein [K03075]
* secY (FTF0345): preprotein translocase, subunit Y, membrane protein [K03076]
* yajC (FTF1116c): preprotein translocase family protein [K03210]
* yidC (FTF0233c): Inner-membrane protein [K03217]
* secA (FTF0769): preprotein translocase, subunit A, ATPase secretion protein [K03070; EC 7.4.2.8]
* ftsY (FTF0120): signal recognition particle receptor FtsY [K03110]
* secB1 (FTF1749): preprotein translocase, subunit B, chaperone protein [K03071]
* secB2 (FTF1500): preprotein translocase, subunit B, chaperone protein [K03071]
* ffh (FTF0964c): signal recognition particle protein, Ffh [K03106; EC 3.6.5.4]
